Pathway: Fatty acid metabolism - Elizabethkingia anophelis JM-87
KEGG pathway een01212
Organism: Elizabethkingia anophelis JM-87 (Prokaryotes > Bacteria > Bacteroidota > Elizabethkingia)
The steps and any description are KEGG's general ones. This genome's genes are matched to them by orthology.
Class: Pathway map

Fatty acid biosynthesis, elongation (module M00083, complete in this genome):
(1) Acetyl-[acyl-carrier protein] + Malonyl-[acyl-carrier protein] => Acetoacetyl-[acp]. Acetyl-[acyl-carrier protein] + Malonyl-[acyl-carrier protein] <=> Acetoacetyl-[acp] + CO2 + Acyl-carrier protein (R04355, EC 2.3.1.179). Catalysed by 3-oxoacyl-[acyl-carrier-protein] synthase II: BBD30_04990, BBD30_18185, BBD30_18870.
(2) Acetoacetyl-[acp] => (3R)-3-Hydroxybutanoyl-[acyl-carrier protein]. (3R)-3-Hydroxybutanoyl-[acyl-carrier protein] + NADP+ <=> Acetoacetyl-[acp] + NADPH + H+ (R04533, EC 1.1.1.100). Catalysed by 3-oxoacyl-[acyl-carrier protein] reductase: BBD30_06645.
(3) (3R)-3-Hydroxybutanoyl-[acyl-carrier protein] => But-2-enoyl-[acyl-carrier protein]. (3R)-3-Hydroxybutanoyl-[acyl-carrier protein] <=> But-2-enoyl-[acyl-carrier protein] + H2O (R04428, EC 4.2.1.59). Catalysed by UDP-3-O-[3-hydroxymyristoyl] N-acetylglucosamine deacetylase / 3-hydroxyacyl-[acyl-carrier-protein] dehydratase: BBD30_12590.
(4) But-2-enoyl-[acyl-carrier protein] => Butyryl-[acp]. Butyryl-[acp] + NAD+ <=> But-2-enoyl-[acyl-carrier protein] + NADH + H+ (R04429, EC 1.3.1.9). Catalysed by enoyl-[acyl-carrier protein] reductase / trans-2-enoyl-CoA reductase (NAD+): BBD30_11810; enoyl-[acyl-carrier protein] reductase II: BBD30_00090.
(5) Butyryl-[acp] + Malonyl-[acyl-carrier protein] => 3-Oxohexanoyl-[acp]. Butyryl-[acp] + Malonyl-[acyl-carrier protein] <=> 3-Oxohexanoyl-[acp] + CO2 + Acyl-carrier protein (R04952, EC 2.3.1.179). Catalysed by 3-oxoacyl-[acyl-carrier-protein] synthase II: BBD30_04990, BBD30_18185, BBD30_18870.
(6) 3-Oxohexanoyl-[acp] => (3R)-3-Hydroxyhexanoyl-[acyl-carrier protein]. (3R)-3-Hydroxyhexanoyl-[acyl-carrier protein] + NADP+ <=> 3-Oxohexanoyl-[acp] + NADPH + H+ (R04953, EC 1.1.1.100). Catalysed by 3-oxoacyl-[acyl-carrier protein] reductase: BBD30_06645.
(7) (3R)-3-Hydroxyhexanoyl-[acyl-carrier protein] => trans-Hex-2-enoyl-[acp]. (3R)-3-Hydroxyhexanoyl-[acyl-carrier protein] <=> trans-Hex-2-enoyl-[acp] + H2O (R04954, EC 4.2.1.59). Catalysed by UDP-3-O-[3-hydroxymyristoyl] N-acetylglucosamine deacetylase / 3-hydroxyacyl-[acyl-carrier-protein] dehydratase: BBD30_12590.
(8) trans-Hex-2-enoyl-[acp] => Hexanoyl-[acp]. Hexanoyl-[acp] + NAD+ <=> trans-Hex-2-enoyl-[acp] + NADH + H+ (R04955, EC 1.3.1.9). Catalysed by enoyl-[acyl-carrier protein] reductase / trans-2-enoyl-CoA reductase (NAD+): BBD30_11810; enoyl-[acyl-carrier protein] reductase II: BBD30_00090.
(9) Hexanoyl-[acp] + Malonyl-[acyl-carrier protein] => 3-Oxooctanoyl-[acp]. Hexanoyl-[acp] + Malonyl-[acyl-carrier protein] <=> 3-Oxooctanoyl-[acp] + CO2 + Acyl-carrier protein (R04957, EC 2.3.1.179). Catalysed by 3-oxoacyl-[acyl-carrier-protein] synthase II: BBD30_04990, BBD30_18185, BBD30_18870.
(10) 3-Oxooctanoyl-[acp] => (3R)-3-Hydroxyoctanoyl-[acyl-carrier protein]. (3R)-3-Hydroxyoctanoyl-[acyl-carrier protein] + NADP+ <=> 3-Oxooctanoyl-[acp] + NADPH + H+ (R04536, EC 1.1.1.100). Catalysed by 3-oxoacyl-[acyl-carrier protein] reductase: BBD30_06645.
(11) (3R)-3-Hydroxyoctanoyl-[acyl-carrier protein] => trans-Oct-2-enoyl-[acp]. (3R)-3-Hydroxyoctanoyl-[acyl-carrier protein] <=> trans-Oct-2-enoyl-[acp] + H2O (R04537, EC 4.2.1.59). Catalysed by UDP-3-O-[3-hydroxymyristoyl] N-acetylglucosamine deacetylase / 3-hydroxyacyl-[acyl-carrier-protein] dehydratase: BBD30_12590.
(12) trans-Oct-2-enoyl-[acp] => Octanoyl-[acp]. Octanoyl-[acp] + NAD+ <=> trans-Oct-2-enoyl-[acp] + NADH + H+ (R04958, EC 1.3.1.9). Catalysed by enoyl-[acyl-carrier protein] reductase / trans-2-enoyl-CoA reductase (NAD+): BBD30_11810; enoyl-[acyl-carrier protein] reductase II: BBD30_00090.
(13) Octanoyl-[acp] + Malonyl-[acyl-carrier protein] => 3-Oxodecanoyl-[acp]. Octanoyl-[acp] + Malonyl-[acyl-carrier protein] <=> 3-Oxodecanoyl-[acp] + CO2 + Acyl-carrier protein (R04960, EC 2.3.1.179). Catalysed by 3-oxoacyl-[acyl-carrier-protein] synthase II: BBD30_04990, BBD30_18185, BBD30_18870.
(14) 3-Oxodecanoyl-[acp] => (3R)-3-Hydroxydecanoyl-[acyl-carrier protein]. (3R)-3-Hydroxydecanoyl-[acyl-carrier protein] + NADP+ <=> 3-Oxodecanoyl-[acp] + NADPH (R04534, EC 1.1.1.100). Catalysed by 3-oxoacyl-[acyl-carrier protein] reductase: BBD30_06645.
(15) (3R)-3-Hydroxydecanoyl-[acyl-carrier protein] => trans-Dec-2-enoyl-[acp]. (3R)-3-Hydroxydecanoyl-[acyl-carrier protein] <=> trans-Dec-2-enoyl-[acp] + H2O (R04535, EC 4.2.1.59). Catalysed by UDP-3-O-[3-hydroxymyristoyl] N-acetylglucosamine deacetylase / 3-hydroxyacyl-[acyl-carrier-protein] dehydratase: BBD30_12590.
(16) trans-Dec-2-enoyl-[acp] => Decanoyl-[acp]. Decanoyl-[acp] + NAD+ <=> trans-Dec-2-enoyl-[acp] + NADH + H+ (R04961, EC 1.3.1.9). Catalysed by enoyl-[acyl-carrier protein] reductase / trans-2-enoyl-CoA reductase (NAD+): BBD30_11810; enoyl-[acyl-carrier protein] reductase II: BBD30_00090.
(17) Decanoyl-[acp] + Malonyl-[acyl-carrier protein] => 3-Oxododecanoyl-[acp]. Decanoyl-[acp] + Malonyl-[acyl-carrier protein] <=> 3-Oxododecanoyl-[acp] + CO2 + Acyl-carrier protein (R04963, EC 2.3.1.179). Catalysed by 3-oxoacyl-[acyl-carrier-protein] synthase II: BBD30_04990, BBD30_18185, BBD30_18870.
(18) 3-Oxododecanoyl-[acp] => (3R)-3-Hydroxydodecanoyl-[acyl-carrier protein]. (3R)-3-Hydroxydodecanoyl-[acyl-carrier protein] + NADP+ <=> 3-Oxododecanoyl-[acp] + NADPH + H+ (R04964, EC 1.1.1.100). Catalysed by 3-oxoacyl-[acyl-carrier protein] reductase: BBD30_06645.
(19) (3R)-3-Hydroxydodecanoyl-[acyl-carrier protein] => trans-Dodec-2-enoyl-[acp]. (3R)-3-Hydroxydodecanoyl-[acyl-carrier protein] <=> trans-Dodec-2-enoyl-[acp] + H2O (R04965, EC 4.2.1.59). Catalysed by UDP-3-O-[3-hydroxymyristoyl] N-acetylglucosamine deacetylase / 3-hydroxyacyl-[acyl-carrier-protein] dehydratase: BBD30_12590.
(20) trans-Dodec-2-enoyl-[acp] => Dodecanoyl-[acyl-carrier protein]. Dodecanoyl-[acyl-carrier protein] + NAD+ <=> trans-Dodec-2-enoyl-[acp] + NADH + H+ (R04724, EC 1.3.1.9). Catalysed by enoyl-[acyl-carrier protein] reductase / trans-2-enoyl-CoA reductase (NAD+): BBD30_11810; enoyl-[acyl-carrier protein] reductase II: BBD30_00090.
(21) Dodecanoyl-[acyl-carrier protein] + Malonyl-[acyl-carrier protein] => 3-Oxotetradecanoyl-[acp]. Dodecanoyl-[acyl-carrier protein] + Malonyl-[acyl-carrier protein] <=> 3-Oxotetradecanoyl-[acp] + CO2 + Acyl-carrier protein (R04726, EC 2.3.1.179). Catalysed by 3-oxoacyl-[acyl-carrier-protein] synthase II: BBD30_04990, BBD30_18185, BBD30_18870.
(22) 3-Oxotetradecanoyl-[acp] => (3R)-3-Hydroxytetradecanoyl-[acyl-carrier protein]. (3R)-3-Hydroxytetradecanoyl-[acyl-carrier protein] + NADP+ <=> 3-Oxotetradecanoyl-[acp] + NADPH + H+ (R04566, EC 1.1.1.100). Catalysed by 3-oxoacyl-[acyl-carrier protein] reductase: BBD30_06645.
(23) (3R)-3-Hydroxytetradecanoyl-[acyl-carrier protein] => trans-Tetradec-2-enoyl-[acp]. (3R)-3-Hydroxytetradecanoyl-[acyl-carrier protein] <=> trans-Tetradec-2-enoyl-[acp] + H2O (R04568, EC 4.2.1.59). Catalysed by UDP-3-O-[3-hydroxymyristoyl] N-acetylglucosamine deacetylase / 3-hydroxyacyl-[acyl-carrier-protein] dehydratase: BBD30_12590.
(24) trans-Tetradec-2-enoyl-[acp] => Tetradecanoyl-[acp]. Tetradecanoyl-[acp] + NAD+ <=> trans-Tetradec-2-enoyl-[acp] + NADH + H+ (R04966, EC 1.3.1.9). Catalysed by enoyl-[acyl-carrier protein] reductase / trans-2-enoyl-CoA reductase (NAD+): BBD30_11810; enoyl-[acyl-carrier protein] reductase II: BBD30_00090.
(25) Tetradecanoyl-[acp] + Malonyl-[acyl-carrier protein] => 3-Oxohexadecanoyl-[acp]. Tetradecanoyl-[acp] + Malonyl-[acyl-carrier protein] <=> 3-Oxohexadecanoyl-[acp] + CO2 + Acyl-carrier protein (R04968, EC 2.3.1.179). Catalysed by 3-oxoacyl-[acyl-carrier-protein] synthase II: BBD30_04990, BBD30_18185, BBD30_18870.
(26) 3-Oxohexadecanoyl-[acp] => (3R)-3-Hydroxypalmitoyl-[acyl-carrier protein]. (3R)-3-Hydroxypalmitoyl-[acyl-carrier protein] + NADP+ <=> 3-Oxohexadecanoyl-[acp] + NADPH + H+ (R04543, EC 1.1.1.100). Catalysed by 3-oxoacyl-[acyl-carrier protein] reductase: BBD30_06645.
(27) (3R)-3-Hydroxypalmitoyl-[acyl-carrier protein] => trans-Hexadec-2-enoyl-[acp]. (3R)-3-Hydroxypalmitoyl-[acyl-carrier protein] <=> trans-Hexadec-2-enoyl-[acp] + H2O (R04544, EC 4.2.1.59). Catalysed by UDP-3-O-[3-hydroxymyristoyl] N-acetylglucosamine deacetylase / 3-hydroxyacyl-[acyl-carrier-protein] dehydratase: BBD30_12590.
(28) trans-Hexadec-2-enoyl-[acp] => Hexadecanoyl-[acp]. Hexadecanoyl-[acp] + NAD+ <=> trans-Hexadec-2-enoyl-[acp] + NADH + H+ (R04969, EC 1.3.1.9). Catalysed by enoyl-[acyl-carrier protein] reductase / trans-2-enoyl-CoA reductase (NAD+): BBD30_11810; enoyl-[acyl-carrier protein] reductase II: BBD30_00090.

Fatty acid biosynthesis, initiation (module M00082, complete in this genome):
(1) Acetyl-CoA => Malonyl-CoA. ATP + Acetyl-CoA + HCO3- <=> ADP + Orthophosphate + Malonyl-CoA (R00742, EC 6.4.1.2). Catalysed by acetyl-CoA carboxylase, biotin carboxylase subunit: BBD30_05340; acetyl-CoA carboxylase carboxyl transferase subunit alpha: BBD30_05390; acetyl-CoA carboxylase carboxyl transferase subunit beta: BBD30_07175; acetyl-CoA carboxylase biotin carboxyl carrier protein: BBD30_05335.
(2) Malonyl-CoA => Malonyl-[acyl-carrier protein]. Malonyl-CoA + Acyl-carrier protein <=> CoA + Malonyl-[acyl-carrier protein] (R01626, EC 2.3.1.39). Catalysed by [acyl-carrier-protein] S-malonyltransferase: BBD30_08090.
(3) From the substrate of step 1: Acetyl-CoA => Acetyl-[acyl-carrier protein]. Reaction R01624. No gene is listed for this step.
(4) Acetyl-[acyl-carrier protein] + Malonyl-[acyl-carrier protein] => Acetoacetyl-[acp]. Reaction R04355 (BBD30_04990, BBD30_18185, BBD30_18870), as in step 1 of module M00083.
  Alternative to steps 3-4: Acetyl-CoA + Malonyl-[acyl-carrier protein] => Acetoacetyl-[acp]. Acetyl-CoA + Malonyl-[acyl-carrier protein] <=> Acetoacetyl-[acp] + CoA + CO2 (R10707, EC 2.3.1.180). Catalysed by 3-oxoacyl-[acyl-carrier-protein] synthase III: BBD30_10180, BBD30_17165, BBD30_18680.

Further reactions:
  (S)-3-Hydroxyhexadecanoyl-CoA <=> 3-Oxopalmitoyl-CoA. (S)-3-Hydroxyhexadecanoyl-CoA + NAD+ <=> 3-Oxopalmitoyl-CoA + NADH + H+ (R04737, EC 1.1.1.35). Catalysed by 3-hydroxyacyl-CoA dehydrogenase: BBD30_15735.
  3-Oxopalmitoyl-CoA <=> Tetradecanoyl-CoA + Acetyl-CoA. Tetradecanoyl-CoA + Acetyl-CoA <=> CoA + 3-Oxopalmitoyl-CoA (R03991, EC 2.3.1.16). Catalysed by acetyl-CoA acyltransferase: BBD30_15745.
  (S)-3-Hydroxytetradecanoyl-CoA <=> 3-Oxotetradecanoyl-CoA. (S)-3-Hydroxytetradecanoyl-CoA + NAD+ <=> 3-Oxotetradecanoyl-CoA + NADH (R04739, EC 1.1.1.35). Catalysed by 3-hydroxyacyl-CoA dehydrogenase: BBD30_15735.
  3-Oxotetradecanoyl-CoA <=> Lauroyl-CoA + Acetyl-CoA. Lauroyl-CoA + Acetyl-CoA <=> CoA + 3-Oxotetradecanoyl-CoA (R03858, EC 2.3.1.16). Catalysed by acetyl-CoA acyltransferase: BBD30_15745.
  (S)-3-Hydroxydodecanoyl-CoA <=> 3-Oxododecanoyl-CoA. (S)-3-Hydroxydodecanoyl-CoA + NAD+ <=> 3-Oxododecanoyl-CoA + NADH + H+ (R04741, EC 1.1.1.35). Catalysed by 3-hydroxyacyl-CoA dehydrogenase: BBD30_15735.
  3-Oxododecanoyl-CoA <=> Decanoyl-CoA + Acetyl-CoA. Decanoyl-CoA + Acetyl-CoA <=> CoA + 3-Oxododecanoyl-CoA (R04742, EC 2.3.1.16). Catalysed by acetyl-CoA acyltransferase: BBD30_15745.
  (S)-Hydroxydecanoyl-CoA <=> 3-Oxodecanoyl-CoA. (S)-Hydroxydecanoyl-CoA + NAD+ <=> 3-Oxodecanoyl-CoA + NADH + H+ (R04743, EC 1.1.1.35). Catalysed by 3-hydroxyacyl-CoA dehydrogenase: BBD30_15735.
  3-Oxodecanoyl-CoA <=> Octanoyl-CoA + Acetyl-CoA. Octanoyl-CoA + Acetyl-CoA <=> CoA + 3-Oxodecanoyl-CoA (R03778, EC 2.3.1.16). Catalysed by acetyl-CoA acyltransferase: BBD30_15745.
  (S)-3-Hydroxyoctanoyl-CoA <=> 3-Oxooctanoyl-CoA. (S)-3-Hydroxyoctanoyl-CoA + NAD+ <=> 3-Oxooctanoyl-CoA + NADH + H+ (R04745, EC 1.1.1.35). Catalysed by 3-hydroxyacyl-CoA dehydrogenase: BBD30_15735.
  3-Oxooctanoyl-CoA <=> Hexanoyl-CoA + Acetyl-CoA. Hexanoyl-CoA + Acetyl-CoA <=> CoA + 3-Oxooctanoyl-CoA (R04747, EC 2.3.1.16). Catalysed by acetyl-CoA acyltransferase: BBD30_15745.
  (S)-Hydroxyhexanoyl-CoA <=> 3-Oxohexanoyl-CoA. (S)-Hydroxyhexanoyl-CoA + NAD+ <=> 3-Oxohexanoyl-CoA + NADH + H+ (R04748, EC 1.1.1.35). Catalysed by 3-hydroxyacyl-CoA dehydrogenase: BBD30_15735.
  3-Oxohexanoyl-CoA <=> Butanoyl-CoA + Acetyl-CoA. Acetyl-CoA + Butanoyl-CoA <=> CoA + 3-Oxohexanoyl-CoA (R01177, EC 2.3.1.16, 2.3.1.9). Catalysed by acetyl-CoA C-acetyltransferase: BBD30_02780, BBD30_02790, BBD30_15535; acetyl-CoA acyltransferase: BBD30_15745.
  (S)-3-Hydroxybutanoyl-CoA <=> Acetoacetyl-CoA. (S)-3-Hydroxybutanoyl-CoA + NAD+ <=> Acetoacetyl-CoA + NADH + H+ (R01975, EC 1.1.1.35). Catalysed by 3-hydroxyacyl-CoA dehydrogenase: BBD30_15735.
  Acetoacetyl-CoA <=> Acetyl-CoA. 2 Acetyl-CoA <=> CoA + Acetoacetyl-CoA (R00238, EC 2.3.1.16, 2.3.1.9). Catalysed by acetyl-CoA C-acetyltransferase: BBD30_02780, BBD30_02790, BBD30_15535; acetyl-CoA acyltransferase: BBD30_15745.
  Hexadecanoic acid => Palmitoyl-CoA. ATP + Hexadecanoic acid + CoA <=> AMP + Palmitoyl-CoA + Diphosphate (R01280, EC 6.2.1.3). Catalysed by long-chain-fatty-acid---CoA ligase: BBD30_10830, BBD30_14605.
  Hexadecanoyl-[acp] => 3-Oxostearoyl-[acp]. Hexadecanoyl-[acp] + Malonyl-[acyl-carrier protein] <=> 3-Oxostearoyl-[acp] + Acyl-carrier protein + CO2 (R07762, EC 2.3.1.179). Catalysed by 3-oxoacyl-[acyl-carrier-protein] synthase II: BBD30_04990, BBD30_18185, BBD30_18870.
  3-Oxostearoyl-[acp] => (3R)-3-Hydroxyoctadecanoyl-[acyl-carrier protein]. 3-Oxostearoyl-[acp] + NADPH + H+ <=> (3R)-3-Hydroxyoctadecanoyl-[acyl-carrier protein] + NADP+ (R07763, EC 1.1.1.100). Catalysed by 3-oxoacyl-[acyl-carrier protein] reductase: BBD30_06645.
  (2E)-Octadecenoyl-[acp] => Octadecanoyl-[acyl-carrier protein]. (2E)-Octadecenoyl-[acp] + NADH + H+ <=> Octadecanoyl-[acyl-carrier protein] + NAD+ (R07765, EC 1.3.1.9). Catalysed by enoyl-[acyl-carrier protein] reductase II: BBD30_00090.
  Links Octadecanoyl-[acyl-carrier protein] and Oleoyl-[acyl-carrier protein]. Octadecanoyl-[acyl-carrier protein] + 2 Reduced ferredoxin + Oxygen + 2 H+ <=> Oleoyl-[acyl-carrier protein] + 2 Oxidized ferredoxin + 2 H2O (R03370, EC 1.14.19.2). Catalysed by acyl-[acyl-carrier protein] desaturase: BBD30_13715.

Modules complete in this genome:
  beta-Oxidation, acyl-CoA synthesis (M00086)
  Fatty acid biosynthesis, initiation (M00082)
  Fatty acid biosynthesis, elongation (M00083)
